1196166.3 (emmamglass/PATHGENN): Nicotinate and nicotinamide metabolism
Organism: Listeria monocytogenes serotype 1/2a str. 10-0813
17 reactions and 23 genes.
The model file names no subsystems; reactions are grouped by the subsystem or pathway that their identifiers have in BiGG, VMH, KEGG or MetaCyc, so a group may be only a fragment of its pathway.
Identifiers like acra:BSY15_422 are KEGG genes, often of other species, which seem to stand in for this genome's matching genes.

- H2O + NAD => AMP + 2 H+ + Nicotinamide ribonucleotide in the cytosol. NAD diphosphatase (EC 3.6.1.22, 3.6.1.9), encoded by acra:BSY15_422.
- Nicotinamide ribonucleotide + H2O <=> N-Ribosylnicotinamide + Phosphate in the cytosol. Nicotinamide ribonucleotide phosphohydrolase (EC 3.1.3.5), encoded by pbut:DTO10_09525 or lmod:LMON_0129 or bih:BIP78_1623 or pdh:B9T62_01610.
- Phosphate + N-Ribosylnicotinamide <=> Nicotinamide + H+ + Ribose 1-phosphate in the cytosol. N-Ribosylnicotinamide:orthophosphate ribosyltransferase (EC 2.4.2.1), encoded by lmt:LMRG_01003 or lmo:lmo1953.
- H2O + Nicotinamide <=> NH3 + Niacin in the cytosol. Nicotinamidase (EC 3.5.1.19, 3.5.1.4), encoded by lmt:LMRG_02697.
- PPi + Nicotinate ribonucleotide <=> Niacin + PRPP in the cytosol. Nicotinate Phosphoribosyltransferase (EC 2.4.2.11), encoded by lmo:lmo1092 or aaxa:NCTC10138_01451.
- Nicotinate D-ribonucleoside + Phosphate <=> H+ + Niacin + Ribose 1-phosphate in the cytosol. Nicotinate D-ribonucleoside:orthophosphate ribosyltransferase (EC 2.4.2.1), encoded by lmt:LMRG_01003 or lmo:lmo1953.
- ATP + N-Ribosylnicotinamide <=> ADP + H+ + Nicotinamide ribonucleotide in the cytosol. ATP:N-ribosylnicotinamide 5'-phosphotransferase (EC 2.7.1.22), encoded by smf:Smon_0517.
- H2O + Nicotinamide ribonucleotide <=> NH3 + Nicotinate ribonucleotide in the cytosol. Nicotinamide-D-ribonucleotide amidohydrolase (EC 3.5.1.42), encoded by lmo:lmo1397.
- Nicotinate ribonucleotide + H2O => Nicotinate D-ribonucleoside + Phosphate in the cytosol. Nicotinate D-ribonucleotide phosphohydrolase (EC 3.1.3.5), encoded by pbut:DTO10_09525 or lmod:LMON_0129 or bih:BIP78_1623 or pdh:B9T62_01610.
- Deamido-NAD + H2O <=> AMP + 2 H+ + Nicotinate ribonucleotide in the cytosol. Deamino-NAD+ nucleotidohydrolase (EC 3.6.1.22, 3.6.1.9), encoded by acra:BSY15_422.
- ATP + Nicotinate ribonucleotide => PPi + Deamido-NAD in the cytosol. Atp:Nicotinamide-Nucleotide Adenylyltransferase, Nucleus (EC 2.7.7.1, 2.7.7.18), encoded by lbw:C3V36_10360 or lmt:LMRG_00941 or mul:MUL_3692 or smf:Smon_0517.
- ATP + NH3 + Deamido-NAD => NAD + PPi + AMP + 2 H+ in the cytosol. Nad(+) Synthetase (EC 6.3.1.5, 6.3.5.1), encoded by ble:BleG1_2142 or lmn:LM5578_1176.
- ATP + Nicotinamide ribonucleotide <=> NAD + PPi in the cytosol. Atp:Nicotinamide-Nucleotide Adenylyltransferase, Nucleus (EC 2.7.7.1, 2.7.7.18), encoded by lbw:C3V36_10360 or lmt:LMRG_00941 or mul:MUL_3692 or smf:Smon_0517.
- O2 + L-Aspartate => H2O2 + Iminoaspartate in the cytosol. L-Aspartate Oxidase (EC 1.4.3.16), encoded by lmt:LMRG_01172.
- Iminoaspartate + Glycerone-phosphate => Quinolinate + 2 H2O + Phosphate + H+ in the cytosol. Quinolinate Synthase (EC 2.5.1.72), encoded by saga:M5M_19155 or lmt:LMRG_01174.
- 2,5-Dihydroxypyridine + O2 => N-Formyl maleamic acid + H+ in the cytosol. 2,5-Dihydroxypyridine:Oxygen 5,6-Oxidoreductase (EC 1.13.11.9), encoded by has:Halsa_0295.
- ATP + NAD <=> NADP + ADP + H+ in the cytosol. Rxnbwi-19.X (EC 2.7.1.23), encoded by lmo:lmo0968 or lmo:lmo1586.